471876.6 (emmamglass/Bacterial_Pathogens_GENRE_Database): Amino sugar and nucleotide sugar metabolism
Organism: Streptococcus pyogenes NZ131
13 reactions and 14 genes.
The model file names no subsystems; reactions are grouped by the subsystem or pathway that their identifiers have in BiGG, VMH, KEGG or MetaCyc, so a group may be only a fragment of its pathway.
The model names genes by KEGG entries, such as soz:Spy49_0216. These are probably homologs, not this organism's own genes.

- 5-acetamido-3,5-dideoxy-D-glycero-beta-D-galacto-non-2-ulopyranosonate <=> N-Acetyl-D-mannosamine + Pyruvate in the cytosol. N-Acetylneuraminate pyruvate-lyase (N-acetyl-D-mannosamine-forming) (EC 4.1.3.3), encoded by soz:Spy49_0216.
- Chitobiose + H2O <=> 2 N-Acetyl-beta-D-glucosamine in the cytosol. chitobiose N-acetylglucosaminohydrolase (EC 3.2.1.52), encoded by stv:V470_10735 or efa:EF0114 or rbar:AWN76_000305 or fbe:FF125_09250.
- NADP + UDP-MurNAc <=> UDP-N-acetylglucosamine enolpyruvate + NADPH + H+ in the cytosol. UDP-N-acetylmuramate:NADP+ oxidoreductase (EC 1.1.1.158, 1.3.1.98), encoded by soz:Spy49_0856.
- UDP-MurNAc + NAD <=> NADH + H+ + UDP-N-acetylglucosamine enolpyruvate in the cytosol. UDP-N-acetylmuramate:NADP+ oxidoreductase (EC 1.1.1.158, 1.3.1.98), encoded by soz:Spy49_0856.
- N-Acetyl-D-glucosamine 6-phosphate <=> N-Acetylmannosamine 6-phosphate in the cytosol. N-Acetyl-D-glucosamine 6-phosphate 2-epimerase (EC 5.1.3.9), encoded by soz:Spy49_0211.
- H2O + N-Acetyl-D-glucosamine 6-phosphate <=> Acetate + D-Glucosamine phosphate in the cytosol. N-Acetyl-D-glucosamine-6-phosphate amidohydrolase (EC 3.5.1.25), encoded by soz:Spy49_1314c.
- D-Glucosamine phosphate + H2O <=> NH3 + 6-O-phosphonato-beta-D-fructofuranose in the cytosol. D-Glucosamine-6-Phosphate Aminohydrolase (Ketol Isomerizing) (EC 3.5.99.6), encoded by soz:Spy49_1115c.
- D-Glucosamine phosphate <=> D-Glucosamine1-phosphate in the cytosol. Phosphoglucosamine Mutase (EC 5.4.2.10), encoded by soz:Spy49_0817.
- D-Glucosamine1-phosphate + Acetyl-CoA => CoA + H+ + N-Acetyl-D-glucosamine1-phosphate in the cytosol. Glucosamine-1-Phosphate N-Acetyltransferase (EC 2.3.1.157), encoded by soz:Spy49_0375.
- N-Acetyl-D-glucosamine1-phosphate + UTP <=> PPi + UDP-N-acetylglucosamine in the cytosol. Udp-N-Acetylglucosamine Diphosphorylase (EC 2.7.7.23), encoded by soz:Spy49_0375.
- UDP-N-acetylglucosamine + Phosphoenolpyruvate => UDP-N-acetylglucosamine enolpyruvate + Phosphate in the cytosol. Phosphoenolpyruvate:Udp-N-Acetyl-D-Glucosamine 1-Carboxyvinyl-Transferase (EC 2.5.1.7), encoded by soz:Spy49_0591 or spy:SPy_1358.
- UDP-N-acetylglucosamine <=> UDP-N-acetyl-D-mannosamine in the cytosol. UDP-N-acetyl-D-glucosamine 2-epimerase (EC 5.1.3.14), no gene assigned.
- UDP-L-Ara4FN + H+ + Undecaprenylphosphate <=> Undecaprenyl phosphate alpha-L-Ara4FN + UDP in the cytosol. Udp-4-Deoxy-4-Formamido-L-Arabinose:Undecaprenyl-Phosphate 4-Deoxy-4-Formamido-L-Arabinosyltransferase (EC 2.4.2.-, 2.7.8.30), encoded by glo:Glov_3635.